Aminobenzoate degradation in Lysinibacillus sphaericus (strain C3-41)
Subsystem of Path2Models BMID000000141813, a genome-scale metabolic model of Lysinibacillus sphaericus (strain C3-41). It holds 9 reactions and 6 genes.
The model assigns no subsystems; reactions are grouped by the KEGG pathway of their KEGG reaction, so a group may be only a fragment of its pathway. Arrows are two-way because the pipeline did not curate directions.

1. (S)-3-Hydroxybutanoyl-CoA hydro-lyase, EC 4.2.1.-, 4.2.1.116, 4.2.1.17, 4.2.1.55
   H2O + crotonoyl-CoA(4-) <-> (S)-3-hydroxybutanoyl-CoA(4-)  (intracellular)
   Genes: Bsph_4062 or MetaCyc_GJEL_961_MONOMER or MetaCyc_GJEL_1465_MONOMER
   KEGG R03026

2. R07833, EC 2.3.1.-
   CoA + 3-hydroxy-5- oxohexanoyl-CoA <-> acetyl-CoA(4-) + (S)-3-hydroxybutanoyl-CoA(4-)  (intracellular)
   KEGG R07833

3. 3-hydroxy-5-oxohexanoyl-CoA:acetate CoA-transferase, EC 2.8.3.-, 2.8.3.8
   acetate + 3-hydroxy-5- oxohexanoyl-CoA <-> acetyl-CoA(4-) + 3-hydroxy-5-oxohexanoate  (intracellular)
   KEGG R07832

4. R07831, EC 3.7.1.-
   H2O + Dihydrophloroglucinol <-> H(+) + 3-hydroxy-5-oxohexanoate  (intracellular)
   KEGG R07831

5. 4-Nitrophenyl phosphate phosphohydrolase, EC 3.1.3.1, 3.1.3.2, 3.1.3.41
   H2O + 4-nitrophenyl phosphate <-> H(+) + 4-nitrophenolate + phosphate  (intracellular)
   Genes: Bsph_0475 or Bsph_0570
   KEGG R03024

6. Benzoyl phosphate phosphohydrolase, EC 3.6.1.7
   H2O + Benzoyl phosphate <-> 2 H(+) + benzoate + phosphate  (intracellular)
   Genes: Bsph_2794
   KEGG R01421

7. Gallate carboxy-lyase, EC 4.1.1.59
   H(+) + gallate <-> CO(2) + pyrogallol  (intracellular)
   KEGG R03247

8. 1,2,3,5-Tetrahydroxybenzene:1,2,3-trihydroxybenzene hydroxytransferase, EC 1.97.1.2
   pyrogallol + 1,2,3,5-tetrahydroxybenzene <-> phloroglucinol + 1,2,3,5-tetrahydroxybenzene  (intracellular)
   KEGG R04297

9. dihydrophloroglucinol:NADP+ oxidoreductase, EC 1.3.1.57
   H(+) + phloroglucinol + NADPH <-> Dihydrophloroglucinol + NADP(+)  (intracellular)
   KEGG R05308